AGORA2 Enterococcus faecalis D32: Nucleotide interconversion
Organism: Enterococcus faecalis D32
70 reactions and 55 genes.

1. 2,3-Cyclic UMP 3-nucleotidohydrolase, EC 3.1.4.16
   2,3-cyclic UMP(1-) + H2O => 3-UMP(2-) + H+  (cytosol)
   Genes: EFD32_RS12960 or WP_002371392.1
   MetaNetX MNXR34

2. 2,3-Cyclic CMP 3-nucleotidohydrolase, EC 3.1.4.16
   2,3-Cyclic CMP + H2O => 3-cmp + H+  (cytosol)
   Genes: EFD32_RS12960 or WP_002371392.1
   MetaNetX MNXR35

3. 2,3-Cyclic AMP 3-nucleotidohydrolase, EC 3.1.4.16
   2,3-Cyclic AMP + H2O => 3-AMP(2-) + H+  (cytosol)
   Genes: EFD32_RS12960 or WP_002371392.1
   MetaNetX MNXR36

4. 2,3-Cyclic GMP 3-nucleotidohydrolase, EC 3.1.4.16
   2,3-Cyclic GMP + H2O => 3-GMP + H+  (cytosol)
   Genes: WP_002371392.1 or EFD32_RS12960
   MetaNetX MNXR37

5. Adenylate Kinase, EC 2.7.4.3
   AMP + ATP <=> 2 ADP  (cytosol)
   Genes: 1206105.3.173_17.peg
   Rhea 12976; KEGG R00127; MetaNetX MNXR95450

6. Adentylate Kinase (GTP), EC 2.7.4.10, 2.7.4.4
   AMP + GTP <=> ADP + GDP  (cytosol)
   Genes: 1206105.3.173_17.peg
   MetaNetX MNXR95452

7. Adenylate Cyclase, EC 4.6.1.1
   ATP => 3,5-cyclic AMP(1-) + Diphosphate  (cytosol)
   Genes: EFD32_RS11530 or EFD32_RS11530
   Rhea 15392; KEGG R00089; MetaNetX MNXR95444

8. Adenosine Kinase, EC 2.7.1.20, 2.7.1.74
   Adenosine + ATP => ADP + AMP + H+  (cytosol)
   Genes: WP_002364728.1 or EFD32_RS03660
   Rhea 20827; KEGG R00185; MetaNetX MNXR95456

9. ADPribose Diphosphatase, EC 3.6.1.13
   ADPribose + H2O => AMP + 2 H+ + alpha-D-Ribose 5-phosphate  (cytosol)
   Genes: WP_002356449.1 or EFD32_RS11950
   MetaNetX MNXR95480

10. 3, 5-Bisphosphate Nucleotidase, EC 3.1.3.7, 3.1.3.97
   H2O + adenosine 3,5-bismonophosphate(4-) => AMP + phosphate  (cytosol)
   Rhea 10043; KEGG R00188; MetaNetX MNXR96321

11. ATPcytidine 5-Phosphotransferase, EC 2.7.1.213, 2.7.1.48
   ATP + Cytidine => ADP + CMP + H+  (cytosol)
   Genes: EFD32_RS03385 or WP_002355702.1
   Rhea 24677; KEGG R00513; MetaNetX MNXR97041

12. cytidine kinase (GTP), EC 2.7.1.213, 2.7.1.48
   Cytidine + GTP => CMP + GDP + H+  (cytosol)
   Genes: EFD32_RS03385 or WP_002355702.1
   Rhea 28165; KEGG R00517; MetaNetX MNXR97042

13. Cytidylate Kinase (CMP), EC 2.7.4.14, 2.7.4.25
   ATP + CMP <=> ADP + CDP  (cytosol)
   Genes: EFD32_RS06770 or WP_002357612.1
   Rhea 11603; KEGG R00512; MetaNetX MNXR97047

14. adenylate kinase (CTP)
   AMP + CTP <=> ADP + CDP  (cytosol)
   Genes: 1206105.3.173_17.peg

15. Nucleoside-Diphosphate Kinase (ATP:CDP), EC 2.7.4.6
   ATP + CDP <=> ADP + CTP  (cytosol)
   Genes: EFD32_RS04450 or WP_002391256.1
   Rhea 25240; KEGG R00570; MetaNetX MNXR101936

16. ribonucleoside-triphosphate reductase (CTP), EC 1.17.4.2
   CTP + Reduced thioredoxin => dCTP + H2O + Oxidized thioredoxin  (cytosol)
   Genes: EFD32_RS12215
   KEGG R02022; MetaNetX MNXR104076

17. adenylate kinase (dCTP)
   AMP + dCTP <=> ADP + dCDP  (cytosol)
   Genes: 1206105.3.173_17.peg

18. Cytidylate Kinase (dCMP), EC 2.7.4.13, 2.7.4.14, 2.7.4.25
   ATP + dCMP <=> ADP + dCDP  (cytosol)
   Genes: WP_002357612.1 or EFD32_RS06770
   Rhea 25097; KEGG R01665; MetaNetX MNXR97053

19. Nucleoside-Diphosphate Kinase (ATP:dCDP), EC 2.7.4.6
   ATP + dCDP <=> ADP + dCTP  (cytosol)
   Genes: EFD32_RS04450 or WP_002391256.1
   Rhea 27681; KEGG R02326; MetaNetX MNXR101939

20. Ribonucleoside-Diphosphate Reductase (CDP), EC 1.17.4.1
   CDP + Reduced thioredoxin => dCDP + H2O + Oxidized thioredoxin  (cytosol)
   Genes: EFD32_RS02180 and EFD32_RS02185 and (EFD32_RS06470 or EFD32_RS02190)
   KEGG R02024; MetaNetX MNXR104064

21. Deoxyadenosine Deaminase, EC 3.5.4.4
   2-deoxyadenosine + H2O + H+ => Deoxyinosine + Ammonium  (cytosol)
   Genes: WP_002356163.1 or EFD32_RS00610
   Rhea 28193; KEGG R02556; MetaNetX MNXR97076

22. Deoxyadenosine Kinase, EC 2.7.1.145, 2.7.1.74, 2.7.1.76
   ATP + 2-deoxyadenosine => ADP + dAMP(2-) + H+  (cytosol)
   Genes: EFD32_RS02980 and (WP_002355594.1 or EFD32_RS02980)
   Rhea 23455; KEGG R02089; MetaNetX MNXR97079

23. ATP:AMP Phosphotransferase Ec:2.7.4.11
   ATP + dAMP(2-) <=> ADP + dADP  (cytosol)
   Genes: WP_002356223.1 or EFD32_RS00860
   MetaNetX MNXR68634

24. adenylate kinase (dATP)
   AMP + dATP <=> ADP + dADP  (cytosol)
   Genes: 1206105.3.173_17.peg

25. guanylate kinase (GMPdATP), EC 2.7.4.8
   dATP + GMP <=> dADP + GDP  (cytosol)
   Genes: WP_002354915.1 or EFD32_RS13965 or WP_002384153.1 or EFD32_RS11185
   MetaNetX MNXR69139

26. Nucleoside-Diphosphate Kinase (ATP:dADP), EC 2.7.4.6
   ATP + dADP <=> ADP + dATP  (cytosol)
   Genes: EFD32_RS04450 or WP_002391256.1
   Rhea 27677; KEGG R01137; MetaNetX MNXR101940

27. Deoxyuridine Kinase (ATP:Deoxyuridine), EC 2.7.1.145, 2.7.1.21
   ATP + Deoxyuridine => ADP + dUMP + H+  (cytosol)
   Genes: (WP_002356618.1 or EFD32_RS10995) or WP_002394772.1
   Rhea 28209; KEGG R02099; MetaNetX MNXR97817

28. Thymidylate Synthase, EC 2.1.1.45
   dUMP + 5,10-Methylenetetrahydrofolate => 7,8-Dihydrofolate + dTMP  (cytosol)
   Genes: 1206105.3.1332_20.peg
   KEGG R02101; MetaNetX MNXR104889

29. DTMP Kinase, EC 2.7.4.12, 2.7.4.13, 2.7.4.9
   ATP + dTMP => ADP + dTDP  (cytosol)
   Genes: EFD32_RS12265 or WP_002356366.1
   Rhea 13520; KEGG R02094; MetaNetX MNXR97804

30. adenylate kinase (dTTP)
   AMP + dTTP <=> ADP + dTDP  (cytosol)
   Genes: 1206105.3.173_17.peg

31. Nucleoside-Diphosphate Kinase (ATP:dTDP), EC 2.7.4.6
   ATP + dTDP <=> ADP + dTTP  (cytosol)
   Genes: EFD32_RS04450 or WP_002391256.1
   Rhea 27685; KEGG R02093; MetaNetX MNXR101937

32. ATP:dUMP Phosphotransferase, EC 3.2.1.18
   ATP + dUMP <=> ADP + dUDP  (cytosol)
   Genes: WP_002354915.1 or WP_002384153.1 or EFD32_RS13965 or EFD32_RS11185
   MetaNetX MNXR70065

33. adenylate kinase (dUTP)
   AMP + dUTP <=> ADP + dUDP  (cytosol)
   Genes: 1206105.3.173_17.peg

34. Nucleoside-Diphosphate Kinase (ATP:dUDP), EC 2.7.4.6
   ATP + dUDP <=> ADP + dUTP  (cytosol)
   Genes: EFD32_RS04450 or WP_002391256.1
   Rhea 28585; KEGG R02331; MetaNetX MNXR101938

35. Deoxyuridine Phosphorylase, EC 2.4.2.1, 2.4.2.2, 2.4.2.3, 2.4.2.4
   Deoxyuridine + phosphate <=> 2-Deoxy-D-ribose 1-phosphate + uracil  (cytosol)
   Genes: (EFD32_RS00670 or EFD32_RS00675) or (WP_002356165.1 or EFD32_RS00620) or (WP_002356180.1 or WP_002359338.1)
   Rhea 22827; KEGG R02484; MetaNetX MNXR97818

36. Guanosine ribohydrolase, EC 3.2.2.1
   Guanosine + H2O => Guanine + D-ribose  (cytosol)
   Genes: WP_002372239.1 or EFD32_RS08265
   MetaNetX MNXR69180

37. Inosine hydrolase, EC 3.2.2.8
   H2O + Inosine => Hypoxanthine + D-ribose  (cytosol)
   Genes: (EFD32_RS08265 or WP_002372239.1) or WP_014862148.1
   MetaNetX MNXR69281

38. hypoxanthine dehydrogenase, EC 1.17.1.4
   H2O + Hypoxanthine + NAD+ => H+ + NADH + Xanthine  (cytosol)
   Genes: EFD32_RS11065 or EFD32_RS11065
   Rhea 24673; KEGG R01768; MetaNetX MNXR100747

39. Purine-Nucleoside Phosphorylase (Xanthosine), EC 2.4.2.-, 2.4.2.1
   phosphate + xanthosine <=> alpha-D-Ribose 1-phosphate + Xanthine  (cytosol)
   Genes: (EFD32_RS00670 or EFD32_RS00675) or (WP_002356180.1 or WP_002359338.1)
   Rhea 27641; KEGG R02297; MetaNetX MNXR103349

40. Purine-Nucleoside Phosphorylase (Adenosine), EC 2.4.2.1
   Adenosine + phosphate <=> Adenine + alpha-D-Ribose 1-phosphate  (cytosol)
   Genes: (EFD32_RS00675 or EFD32_RS00670) or (WP_002359338.1 or WP_002356180.1)
   Rhea 27645; KEGG R01561; MetaNetX MNXR103343

41. adenine deaminase, EC 3.5.4.2
   Adenine + H2O + H+ => Hypoxanthine + Ammonium  (cytosol)
   Genes: WP_002399327.1 or EFD32_RS05415
   Rhea 23691; KEGG R01244; MetaNetX MNXR95443

42. Nucleoside-Diphosphate Kinase (ATP:GDP), EC 2.7.4.6
   ATP + GDP <=> ADP + GTP  (cytosol)
   Genes: EFD32_RS04450 or WP_002391256.1
   Rhea 27689; KEGG R00330; MetaNetX MNXR96119

43. Nucleoside-Diphosphate Kinase (ATP:DIDP), EC 2.7.4.6
   ATP + dIDP <=> ADP + dITP(4-)  (cytosol)
   Genes: WP_002391256.1
   Rhea 30942; KEGG R03530; MetaNetX MNXR101934

44. Nucleoside-Diphosphate Kinase (ATP:UDP), EC 2.7.4.6
   ATP + UDP <=> ADP + UTP  (cytosol)
   Genes: 1206105.3.856_16.peg
   Rhea 25101; KEGG R00156; MetaNetX MNXR101935

45. CTP Synthase (NH3), EC 6.3.4.2
   ATP + Ammonium + UTP => ADP + CTP + 2 H+ + phosphate  (cytosol)
   Genes: EFD32_RS05070
   Rhea 16600; KEGG R00571; MetaNetX MNXR96944

46. UTPcytidine 5-phosphotransferase, EC 2.7.1.48
   Cytidine + UTP => CMP + H+ + UDP  (cytosol)
   Genes: EFD32_RS03385 or WP_002355702.1
   MetaNetX MNXR73672

47. ribonucleoside-triphosphate reductase (UTP), EC 1.17.4.2
   Reduced thioredoxin + UTP => dUTP + H2O + Oxidized thioredoxin  (cytosol)
   Genes: EFD32_RS12215
   KEGG R02023; MetaNetX MNXR104079

48. Uridine triphosphate:AMP phosphotransferase, EC 2.7.4.10
   AMP + UTP <=> ADP + UDP  (cytosol)
   Genes: 1206105.3.173_17.peg
   MetaNetX MNXR73615

49. ATP:nucleoside-phosphate phosphotransferase
   ATP + Nucleoside phosphate <=> ADP + Nucleoside diphosphate  (cytosol)
   Genes: WP_002354915.1 or WP_002384153.1 or EFD32_RS13965 or EFD32_RS11185

50. Ribonucleoside-Diphosphate Reductase (ADP), EC 1.17.4.1
   ADP + Reduced thioredoxin => dADP + H2O + Oxidized thioredoxin  (cytosol)
   Genes: (EFD32_RS06470 or EFD32_RS02190) and EFD32_RS02185 and EFD32_RS02180
   KEGG R02017; MetaNetX MNXR104060

51. Ribonucleoside-Diphosphate Reductase (GDP), EC 1.17.4.1
   GDP + Reduced thioredoxin => dGDP + H2O + Oxidized thioredoxin  (cytosol)
   Genes: EFD32_RS02185 and (EFD32_RS06470 or EFD32_RS02190) and EFD32_RS02180
   KEGG R02019; MetaNetX MNXR104062

52. adenylate kinase (dGTP)
   AMP + dGTP <=> ADP + dGDP  (cytosol)
   Genes: 1206105.3.173_17.peg

53. Deoxyguanylate Kinase (dGMP:ATP), EC 2.7.4.12, 2.7.4.13, 2.7.4.8
   ATP + dGMP <=> ADP + dGDP  (cytosol)
   Genes: (WP_002354915.1 or EFD32_RS13965 or WP_002384153.1 or EFD32_RS11185) or (WP_002354915.1 or WP_002384153.1 or EFD32_RS13965 or EFD32_RS11185)
   Rhea 12700; KEGG R02090; MetaNetX MNXR97320

54. Nucleoside-Diphosphate Kinase (ATP:dGDP), EC 2.7.4.6
   ATP + dGDP <=> ADP + dGTP  (cytosol)
   Genes: EFD32_RS04450 or WP_002391256.1
   Rhea 27693; KEGG R01857; MetaNetX MNXR96118

55. Nucleoside triphosphate tripolyhydrolase, EC 3.1.5.1
   dGTP + H2O => Deoxyguanosine + triphosphate(5-)  (cytosol)
   Genes: WP_002371997.1
   MetaNetX MNXR69563

56. ATP:Deoxyguanosine 5-Phosphotransferase, EC 2.7.1.113
   ATP + Deoxyguanosine => ADP + dGMP + H+  (cytosol)
   Genes: (EFD32_RS02980 and (WP_002355594.1 or EFD32_RS02980)) or EFD32_RS02980
   MetaNetX MNXR1527

57. adenylate kinase (Inorganic triphosphate), EC 2.7.4.3
   AMP + triphosphate(5-) <=> ADP + Diphosphate  (cytosol)
   Genes: WP_002356223.1 or EFD32_RS00860
   MetaNetX MNXR480

58. Ribonucleoside-Diphosphate Reductase (UDP), EC 1.17.4.1
   Reduced thioredoxin + UDP => dUDP + H2O + Oxidized thioredoxin  (cytosol)
   Genes: EFD32_RS02185 and (EFD32_RS02190 or EFD32_RS06470) and EFD32_RS02180
   KEGG R02018; MetaNetX MNXR104066

59. ribonucleoside-triphosphate reductase (ATP), EC 1.17.4.2
   ATP + Reduced thioredoxin => dATP + H2O + Oxidized thioredoxin  (cytosol)
   Genes: EFD32_RS12215
   KEGG R02014; MetaNetX MNXR104070

60. ribonucleoside-triphosphate reductase (GTP), EC 1.17.4.2
   GTP + Reduced thioredoxin => dGTP + H2O + Oxidized thioredoxin  (cytosol)
   Genes: EFD32_RS12215
   KEGG R02020; MetaNetX MNXR104073

61. Thymidine Kinase (ATP:Thymidine), EC 2.7.1.145, 2.7.1.21
   ATP + Thymidine => ADP + dTMP + H+  (cytosol)
   Genes: (EFD32_RS10995 or WP_002356618.1) or WP_002394772.1
   KEGG R01567; MetaNetX MNXR104885

62. UMP Kinase, EC 2.7.4.14, 2.7.4.22, 2.7.4.4
   ATP + UMP <=> ADP + UDP  (cytosol)
   Genes: (WP_002356223.1 or EFD32_RS00860) or (WP_002354915.1 or WP_002384153.1 or EFD32_RS13965 or EFD32_RS11185)
   KEGG R00158; MetaNetX MNXR105118

63. Xanthosine hydrolase, EC 3.2.2.8
   H2O + xanthosine => D-ribose + Xanthine  (cytosol)
   Genes: WP_002372239.1 or EFD32_RS08265
   MetaNetX MNXR70077

64. Adenylosuccinate Synthase, EC 6.3.4.4
   L-aspartate + GTP + IMP => N6-(1,2-Dicarboxyethyl)-AMP + GDP + 2 H+ + phosphate  (cytosol)
   Genes: 1206105.3.16.peg
   Rhea 15756; KEGG R01135; MetaNetX MNXR95495

65. ITPcytidine 5-phosphotransferase, EC 2.7.4.14
   Cytidine + ITP(3-) => CMP + H+ + IDP(3-)  (cytosol)
   Genes: WP_002357612.1 or EFD32_RS06770
   MetaNetX MNXR73711

66. Nucleoside-Diphosphate Kinase (ATP:IDP), EC 2.7.4.6
   ATP + IDP(3-) <=> ADP + ITP(3-)  (cytosol)
   Genes: EFD32_RS04450 or WP_002391256.1
   Rhea 30350; KEGG R00722; MetaNetX MNXR101941

67. Guanylate Kinase (GMP:ATP), EC 2.7.4.8
   ATP + GMP <=> ADP + GDP  (cytosol)
   Genes: (EFD32_RS13965 or WP_002384153.1 or WP_002354915.1 or EFD32_RS11185) or (EFD32_RS13965 or WP_002384153.1 or WP_002354915.1 or EFD32_RS11185)
   Rhea 20783; KEGG R00332; MetaNetX MNXR100144

68. GMP Reductase, EC 1.7.1.7
   GMP + 2 H+ + NADPH => IMP + NADP+ + Ammonium  (cytosol)
   Genes: 1206105.3.2067.peg
   Rhea 17188; KEGG R01134; MetaNetX MNXR100382

69. IMP Dehydrogenase, EC 1.1.1.205
   H2O + IMP + NAD+ => H+ + NADH + Xanthosine 5-phosphate  (cytosol)
   Genes: 1206105.3.118_19.peg or 1206105.3.1608_19.peg
   Rhea 11711; KEGG R01130; MetaNetX MNXR100830

70. GMP Synthase, EC 6.3.5.2
   ATP + L-glutamine + H2O + Xanthosine 5-phosphate => AMP + L-glutamate + GMP + 2 H+ + Diphosphate  (cytosol)
   Genes: 1206105.3.2880_17.peg
   Rhea 11683; KEGG R01231; MetaNetX MNXR100384